A KEGG organism pathway
Organism: Acinetobacter sp. AS23 (Prokaryotes > Bacteria > other Gammaproteobacteria > Acinetobacter)
Derived from the reference map by orthology, which does not show that the pathway is active here.
Only part of this genome's gene assignments is listed here.

## Reaction sequence 1 (genes listed for only part of it)
Step 1: Chorismate <=> Anthranilate. Chorismate + Ammonia <=> Anthranilate + Pyruvate + H2O (R00985, EC 4.1.3.27). Catalysed by anthranilate synthase component I: trpE (K6I41_17605); anthranilate synthase component II: K6I41_05430. Alternatively: Chorismate + L-Glutamine <=> Anthranilate + Pyruvate + L-Glutamate (R00986, EC 4.1.3.27). Catalysed by anthranilate synthase component I: trpE; anthranilate synthase component II: K6I41_05430.
Step 2: Anthranilate <=> N-(5-Phospho-D-ribosyl)anthranilate. Reaction R01073.
Step 3: N-(5-Phospho-D-ribosyl)anthranilate <=> 1-(2-Carboxyphenylamino)-1-deoxy-D-ribulose 5-phosphate. Reaction R03509.
Step 4: 1-(2-Carboxyphenylamino)-1-deoxy-D-ribulose 5-phosphate <=> Indoleglycerol phosphate. Reaction R03508.
Step 5: Indoleglycerol phosphate <=> L-Tryptophan. L-Serine + Indoleglycerol phosphate <=> L-Tryptophan + D-Glyceraldehyde 3-phosphate + H2O (R02722, EC 4.2.1.20). Catalysed by tryptophan synthase alpha chain: trpA (K6I41_02995).

## Reaction sequence 2 (genes listed for only part of it)
Step 1: L-Glutamate <=> L-Glutamyl-tRNA(Glu). tRNA(Glu) + L-Glutamate + ATP <=> L-Glutamyl-tRNA(Glu) + Diphosphate + AMP (R05578, EC 6.1.1.17). Catalysed by glutamyl-tRNA synthetase: gltX (K6I41_01460).
Step 2: L-Glutamyl-tRNA(Glu) <=> (S)-4-Amino-5-oxopentanoate. L-Glutamyl-tRNA(Glu) + NADPH + H+ <=> (S)-4-Amino-5-oxopentanoate + tRNA(Glu) + NADP+ (R04109, EC 1.2.1.70). Catalysed by glutamyl-tRNA reductase: hemA (K6I41_15010).
Step 3: (S)-4-Amino-5-oxopentanoate <=> 5-Aminolevulinate. Reaction R02272.
Step 4: 5-Aminolevulinate <=> Porphobilinogen. 2 5-Aminolevulinate <=> Porphobilinogen + 2 H2O (R00036, EC 4.2.1.24). Catalysed by porphobilinogen synthase: hemB (K6I41_14670).
Step 5: Porphobilinogen <=> Hydroxymethylbilane. 4 Porphobilinogen + H2O <=> Hydroxymethylbilane + 4 Ammonia (R00084, EC 2.5.1.61). Catalysed by hydroxymethylbilane synthase: hemC (K6I41_17660).
Step 6: Hydroxymethylbilane <=> Uroporphyrinogen III. Reaction R03165.
Step 7: Uroporphyrinogen III <=> Coproporphyrinogen III. Uroporphyrinogen III <=> Coproporphyrinogen III + 4 CO2 (R03197, EC 4.1.1.37). Catalysed by uroporphyrinogen decarboxylase: hemE (K6I41_05360).
Step 8: Coproporphyrinogen III <=> Protoporphyrinogen IX. Coproporphyrinogen III + Oxygen <=> Protoporphyrinogen IX + 2 CO2 + 2 H2O (R03220, EC 1.3.3.3). Catalysed by coproporphyrinogen III oxidase: hemF (K6I41_01980).
Step 9: Protoporphyrinogen IX => Protoporphyrin. Reaction R03222 or R09489 or R12605.
Step 10: Protoporphyrin <=> Heme. Reaction R00310.

## Reaction sequence 3 (genes listed for only part of it)
Step 1: L-Glutamyl-tRNA(Glu) <=> (S)-4-Amino-5-oxopentanoate. Reaction R04109 (hemA), as in step 2 of reaction sequence 2.
Step 2: (S)-4-Amino-5-oxopentanoate <=> 5-Aminolevulinate. Reaction R02272.
Step 3: 5-Aminolevulinate <=> Porphobilinogen. Reaction R00036 (hemB), as in step 4 of reaction sequence 2.
Step 4: Porphobilinogen <=> Hydroxymethylbilane. Reaction R00084 (hemC), as in step 5 of reaction sequence 2.
Step 5: Hydroxymethylbilane <=> Uroporphyrinogen III. Reaction R03165.
Step 6: Uroporphyrinogen III <=> Precorrin 2. 2 S-Adenosyl-L-methionine + Uroporphyrinogen III <=> 2 S-Adenosyl-L-homocysteine + Precorrin 2 (R03194, EC 2.1.1.107). Catalysed by uroporphyrin-III C-methyltransferase / precorrin-2 dehydrogenase / sirohydrochlorin ferrochelatase: cysG (K6I41_03780).
Step 7: Precorrin 2 <=> Sirohydrochlorin. Precorrin 2 + NAD+ <=> Sirohydrochlorin + NADH + H+ (R03947, EC 1.3.1.76). Catalysed by uroporphyrin-III C-methyltransferase / precorrin-2 dehydrogenase / sirohydrochlorin ferrochelatase: cysG.
Step 8: Sirohydrochlorin <=> Siroheme. Siroheme + 2 H+ <=> Fe2+ + Sirohydrochlorin (R02864, EC 4.99.1.4). Catalysed by uroporphyrin-III C-methyltransferase / precorrin-2 dehydrogenase / sirohydrochlorin ferrochelatase: cysG.

## Reaction sequence 4
Step 1: 3-Methyl-2-oxobutanoic acid + Acetyl-CoA <=> alpha-Isopropylmalate. alpha-Isopropylmalate + CoA <=> Acetyl-CoA + 3-Methyl-2-oxobutanoic acid + H2O (R01213, EC 2.3.3.13). Catalysed by 2-isopropylmalate synthase: leuA (K6I41_16580).
Step 2: alpha-Isopropylmalate <=> (2R,3S)-3-Isopropylmalate. alpha-Isopropylmalate <=> 2-Isopropylmaleate + H2O (R03968, EC 4.2.1.33). Catalysed by 3-isopropylmalate/(R)-2-methylmalate dehydratase small subunit: leuD (K6I41_16865). Then: (2R,3S)-3-Isopropylmalate <=> 2-Isopropylmaleate + H2O (R04001, EC 4.2.1.33). Catalysed by 3-isopropylmalate/(R)-2-methylmalate dehydratase small subunit: leuD.
Step 3: (2R,3S)-3-Isopropylmalate => 4-Methyl-2-oxopentanoate. (2R,3S)-3-Isopropylmalate + NAD+ <=> (2S)-2-Isopropyl-3-oxosuccinate + NADH + H+ (R04426, EC 1.1.1.85). Catalysed by 3-isopropylmalate dehydrogenase: leuB (K6I41_16855). Then: 4-Methyl-2-oxopentanoate + CO2 <=> (2S)-2-Isopropyl-3-oxosuccinate (R01652). Non-enzymatic.

## Reaction sequence 5 (genes listed for only part of it)
Step 1: Ammonia <=> L-Glutamine. Reaction R00253.
Step 2: L-Glutamine <=> Carbamoyl phosphate. 2 ATP + L-Glutamine + HCO3- + H2O <=> 2 ADP + Orthophosphate + L-Glutamate + Carbamoyl phosphate (R00575, EC 6.3.5.5). Catalysed by carbamoyl-phosphate synthase large subunit: carB (K6I41_03995); carbamoyl-phosphate synthase small subunit: carA (K6I41_04000).
Step 3: Carbamoyl phosphate <=> L-Citrulline. Carbamoyl phosphate + L-Ornithine <=> Orthophosphate + L-Citrulline (R01398, EC 2.1.3.3). Catalysed by ornithine carbamoyltransferase: argF (K6I41_07390).
Step 4: L-Citrulline <=> N-(L-Arginino)succinate. ATP + L-Citrulline + L-Aspartate <=> AMP + Diphosphate + N-(L-Arginino)succinate (R01954, EC 6.3.4.5). Catalysed by argininosuccinate synthase: argG (K6I41_13430).
Step 5: N-(L-Arginino)succinate <=> L-Arginine. N-(L-Arginino)succinate <=> Fumarate + L-Arginine (R01086, EC 4.3.2.1). Catalysed by argininosuccinate lyase: argH (K6I41_17675).
Step 6: L-Arginine <=> CO2 + Ammonia. Reaction R13308.

## Reaction sequence 6 (genes listed for only part of it)
Step 1: L-Aspartate <=> 4-Phospho-L-aspartate. Reaction R00480.
Step 2: 4-Phospho-L-aspartate <=> L-Aspartate 4-semialdehyde. L-Aspartate 4-semialdehyde + Orthophosphate + NADP+ <=> 4-Phospho-L-aspartate + NADPH + H+ (R02291, EC 1.2.1.11). Catalysed by aspartate-semialdehyde dehydrogenase: asd (K6I41_16810).
Step 3: L-Aspartate 4-semialdehyde <=> L-Homoserine. Reaction R01773 or R01775.
Step 4: L-Homoserine <=> O-Phospho-L-homoserine. ATP + L-Homoserine <=> ADP + O-Phospho-L-homoserine (R01771, EC 2.7.1.39). Catalysed by phosphoserine / homoserine phosphotransferase: thrH (K6I41_03490).
Step 5: O-Phospho-L-homoserine <=> L-Threonine. O-Phospho-L-homoserine + H2O <=> L-Threonine + Orthophosphate (R01466, EC 4.2.3.1). Catalysed by threonine synthase: thrC (K6I41_17780).

## Further reactions
* 3-Oxo-OPC8-CoA <=> OPC6-CoA. OPC6-CoA + Acetyl-CoA <=> CoA + 3-Oxo-OPC8-CoA (R07891, EC 2.3.1.16). Catalysed by acetyl-CoA acyltransferase: fadA (K6I41_17455).
* 3-Oxo-OPC6-CoA <=> OPC4-CoA. OPC4-CoA + Acetyl-CoA <=> CoA + 3-Oxo-OPC6-CoA (R07895, EC 2.3.1.16). Catalysed by acetyl-CoA acyltransferase: fadA.
* 3-Oxo-OPC4-CoA <=> (+)-7-Isojasmonic acid CoA. (+)-7-Isojasmonic acid CoA + Acetyl-CoA <=> CoA + 3-Oxo-OPC4-CoA (R07899, EC 2.3.1.16). Catalysed by acetyl-CoA acyltransferase: fadA.
* Acetyl-CoA <=> Acetoacetyl-CoA. 2 Acetyl-CoA <=> CoA + Acetoacetyl-CoA (R00238, EC 2.3.1.16). Catalysed by acetyl-CoA acyltransferase: fadA.
* Pyruvate <=> (S)-2-Acetolactate. (S)-2-Acetolactate + CO2 <=> 2 Pyruvate (R00226, EC 2.2.1.6). Catalysed by acetolactate synthase I/III small subunit: ilvN (K6I41_16240).
* (S)-2-Acetolactate <=> 3-Hydroxy-3-methyl-2-oxobutanoic acid (R05071, EC 1.1.1.86). Catalysed by ketol-acid reductoisomerase: ilvC (K6I41_16235).
* 3-Hydroxy-3-methyl-2-oxobutanoic acid <=> (R)-2,3-Dihydroxy-3-methylbutanoate. (R)-2,3-Dihydroxy-3-methylbutanoate + NADP+ <=> 3-Hydroxy-3-methyl-2-oxobutanoic acid + NADPH + H+ (R04440, EC 1.1.1.86). Catalysed by ketol-acid reductoisomerase: ilvC.
* 2-Oxobutanoate <=> (S)-2-Aceto-2-hydroxybutanoate. Pyruvate + 2-Oxobutanoate <=> (S)-2-Aceto-2-hydroxybutanoate + CO2 (R08648, EC 2.2.1.6). Catalysed by acetolactate synthase I/III small subunit: ilvN.
* (S)-2-Aceto-2-hydroxybutanoate <=> (R)-3-Hydroxy-3-methyl-2-oxopentanoate (R05069, EC 1.1.1.86). Catalysed by ketol-acid reductoisomerase: ilvC.
* (R)-3-Hydroxy-3-methyl-2-oxopentanoate <=> (R)-2,3-Dihydroxy-3-methylpentanoate. (R)-2,3-Dihydroxy-3-methylpentanoate + NADP+ <=> (R)-3-Hydroxy-3-methyl-2-oxopentanoate + NADPH + H+ (R05068, EC 1.1.1.86). Catalysed by ketol-acid reductoisomerase: ilvC.
* 5-Phospho-alpha-D-ribose 1-diphosphate <=> 1-(5-Phospho-D-ribosyl)-ATP. 1-(5-Phospho-D-ribosyl)-ATP + Diphosphate <=> ATP + 5-Phospho-alpha-D-ribose 1-diphosphate (R01071, EC 2.4.2.17). Catalysed by ATP phosphoribosyltransferase: hisG (K6I41_15810).
* 3-(Imidazol-4-yl)-2-oxopropyl phosphate <=> L-Histidinol phosphate. L-Histidinol phosphate + 2-Oxoglutarate <=> 3-(Imidazol-4-yl)-2-oxopropyl phosphate + L-Glutamate (R03243, EC 2.6.1.9). Catalysed by histidinol-phosphate aminotransferase: hisC (K6I41_15800).
* L-Histidinol <=> L-Histidinal. L-Histidinol + NAD+ <=> L-Histidinal + NADH + H+ (R03012, EC 1.1.1.23). Catalysed by histidinol dehydrogenase: hisD (K6I41_15805).
* L-Histidinal <=> L-Histidine. L-Histidinal + H2O + NAD+ <=> L-Histidine + NADH + H+ (R01163, EC 1.1.1.23). Catalysed by histidinol dehydrogenase: hisD.
* Glycine <=> Ammonia. Glycine + Tetrahydrofolate + NAD+ <=> 5,10-Methylenetetrahydrofolate + Ammonia + CO2 + NADH + H+ (R01221, EC 1.4.1.27). Catalysed by dihydrolipoyl dehydrogenase: K6I41_02670; glycine cleavage system H protein: gcvH (K6I41_10450).
* GTP <=> 2,5-Diamino-6-(5-phospho-D-ribosylamino)pyrimidin-4(3H)-one. GTP + 4 H2O <=> Formate + 2,5-Diamino-6-(5-phospho-D-ribosylamino)pyrimidin-4(3H)-one + 2 Orthophosphate (R00425, EC 3.5.4.25). Catalysed by GTP cyclohydrolase II: ribA (K6I41_01985).
* 2,5-Diamino-6-(5-phospho-D-ribosylamino)pyrimidin-4(3H)-one <=> 5-Amino-6-(5'-phosphoribosylamino)uracil. 2,5-Diamino-6-(5-phospho-D-ribosylamino)pyrimidin-4(3H)-one + H2O <=> 5-Amino-6-(5'-phosphoribosylamino)uracil + Ammonia (R03459, EC 3.5.4.26). Catalysed by diaminohydroxyphosphoribosylaminopyrimidine deaminase / 5-amino-6-(5-phosphoribosylamino)uracil reductase: ribD (K6I41_17855).
* 5-Amino-6-(5'-phosphoribosylamino)uracil <=> 5-Amino-6-(5'-phospho-D-ribitylamino)uracil. 5-Amino-6-(5'-phospho-D-ribitylamino)uracil + NADP+ <=> 5-Amino-6-(5'-phosphoribosylamino)uracil + NADPH + H+ (R03458, EC 1.1.1.193). Catalysed by diaminohydroxyphosphoribosylaminopyrimidine deaminase / 5-amino-6-(5-phosphoribosylamino)uracil reductase: ribD.
* 5-Amino-6-(1-D-ribitylamino)uracil + L-3,4-Dihydroxybutan-2-one 4-phosphate <=> 6,7-Dimethyl-8-(D-ribityl)lumazine. 5-Amino-6-(1-D-ribitylamino)uracil + L-3,4-Dihydroxybutan-2-one 4-phosphate <=> 6,7-Dimethyl-8-(D-ribityl)lumazine + 2 H2O + Orthophosphate (R04457, EC 2.5.1.78). Catalysed by 6,7-dimethyl-8-ribityllumazine synthase: ribE (K6I41_00455).
* 2-Polyprenyl-6-hydroxyphenol <=> 2-Polyprenyl-6-methoxyphenol. 2-Polyprenyl-6-hydroxyphenol + S-Adenosyl-L-methionine <=> 2-Polyprenyl-6-methoxyphenol + S-Adenosyl-L-homocysteine (R08769, EC 2.1.1.222). Catalysed by 2-polyprenyl-6-hydroxyphenyl methylase / 3-demethylubiquinone-9 3-methyltransferase: ubiG (K6I41_18745).
* 2-Polyprenyl-6-methoxyphenol <=> 2-Methoxy-6-all-trans-polyprenyl-1,4-benzoquinol. 2-Polyprenyl-6-methoxyphenol + Oxygen <=> 2-Methoxy-6-all-trans-polyprenyl-1,4-benzoquinol + H2O (R12658, EC 1.14.13.-). Catalysed by 2-octaprenyl-6-methoxyphenol hydroxylase: ubiH (K6I41_13570).
* 3-Demethylubiquinol <=> Ubiquinol. S-Adenosyl-L-methionine + 3-Demethylubiquinol <=> S-Adenosyl-L-homocysteine + Ubiquinol (R12657, EC 2.1.1.64). Catalysed by 2-polyprenyl-6-hydroxyphenyl methylase / 3-demethylubiquinone-9 3-methyltransferase: ubiG.
* D-Mannose 6-phosphate <=> D-Mannose 1-phosphate (R01818, EC 5.4.2.8). Catalysed by phosphomannomutase: K6I41_18590; phosphomannomutase / phosphoglucomutase: K6I41_14770.
* 1-Deoxy-D-xylulose 5-phosphate <=> 2-C-Methyl-D-erythritol 4-phosphate. 2-C-Methyl-D-erythritol 4-phosphate + NADP+ <=> 1-Deoxy-D-xylulose 5-phosphate + NADPH + H+ (R05688, EC 1.1.1.267). Catalysed by 1-deoxy-D-xylulose-5-phosphate reductoisomerase: ispC (K6I41_07440).
* 2-C-Methyl-D-erythritol 2,4-cyclodiphosphate <=> 1-Hydroxy-2-methyl-2-butenyl 4-diphosphate. 2-C-Methyl-D-erythritol 2,4-cyclodiphosphate + 2 Reduced ferredoxin <=> 1-Hydroxy-2-methyl-2-butenyl 4-diphosphate + H2O + 2 Oxidized ferredoxin (R08689, EC 1.17.7.1). Catalysed by (E)-4-hydroxy-3-methylbut-2-enyl-diphosphate synthase: ispG (K6I41_16440).
* 2-C-Methyl-D-erythritol 2,4-cyclodiphosphate <=> 1-Hydroxy-2-methyl-2-butenyl 4-diphosphate. 1-Hydroxy-2-methyl-2-butenyl 4-diphosphate + H2O + Oxidized flavodoxin <=> 2-C-Methyl-D-erythritol 2,4-cyclodiphosphate + Reduced flavodoxin (R10859, EC 1.17.7.3). Catalysed by (E)-4-hydroxy-3-methylbut-2-enyl-diphosphate synthase: ispG.
* Indoleglycerol phosphate <=> Indole. Indoleglycerol phosphate <=> Indole + D-Glyceraldehyde 3-phosphate (R02340, EC 4.2.1.20). Catalysed by tryptophan synthase alpha chain: trpA.
* L-Methionine <=> S-Adenosyl-L-methionine. Orthophosphate + Diphosphate + S-Adenosyl-L-methionine <=> ATP + L-Methionine + H2O (R00177, EC 2.5.1.6). Catalysed by S-adenosylmethionine synthetase: metK (K6I41_10515).
* (2S,4S)-4-Hydroxy-2,3,4,5-tetrahydrodipicolinate <=> 2,3,4,5-Tetrahydrodipicolinate. 2,3,4,5-Tetrahydrodipicolinate + NAD+ + H2O <=> (2S,4S)-4-Hydroxy-2,3,4,5-tetrahydrodipicolinate + NADH + H+ (R04198, EC 1.17.1.8). Catalysed by 4-hydroxy-tetrahydrodipicolinate reductase: dapB (K6I41_00185).
* (2S,4S)-4-Hydroxy-2,3,4,5-tetrahydrodipicolinate <=> 2,3,4,5-Tetrahydrodipicolinate. 2,3,4,5-Tetrahydrodipicolinate + NADP+ + H2O <=> (2S,4S)-4-Hydroxy-2,3,4,5-tetrahydrodipicolinate + NADPH + H+ (R04199, EC 1.17.1.8). Catalysed by 4-hydroxy-tetrahydrodipicolinate reductase: dapB.
* LL-2,6-Diaminoheptanedioate <=> meso-2,6-Diaminoheptanedioate (R02735, EC 5.1.1.7). Catalysed by diaminopimelate epimerase: dapF (K6I41_04305).
* 2-Dehydro-3-deoxy-D-arabino-heptonate 7-phosphate <=> 3-Dehydroquinate. 2-Dehydro-3-deoxy-D-arabino-heptonate 7-phosphate <=> 3-Dehydroquinate + Orthophosphate (R03083, EC 4.2.3.4). Catalysed by 3-dehydroquinate synthase: aroB (K6I41_01560).
* 3-Dehydroquinate <=> 3-Dehydroshikimate. 3-Dehydroquinate <=> 3-Dehydroshikimate + H2O (R03084, EC 4.2.1.10). Catalysed by 3-dehydroquinate dehydratase I: aroD (K6I41_07940); 3-dehydroquinate dehydratase II: aroQ (K6I41_07190).
* Shikimate <=> Shikimate 3-phosphate. ATP + Shikimate <=> ADP + Shikimate 3-phosphate (R02412, EC 2.7.1.71). Catalysed by shikimate kinase: aroK (K6I41_01555).
* Acetyl-CoA + Oxaloacetate <=> Citrate. Citrate + CoA <=> Acetyl-CoA + H2O + Oxaloacetate (R00351, EC 2.3.3.1, 2.3.3.5). Catalysed by citrate synthase: gltA (K6I41_03875); 2-methylcitrate synthase: prpC (K6I41_18550).
* 3-Methyl-2-oxobutanoic acid <=> 2-Dehydropantoate. 5,10-Methylenetetrahydrofolate + 3-Methyl-2-oxobutanoic acid + H2O <=> Tetrahydrofolate + 2-Dehydropantoate (R01226, EC 2.1.2.11). Catalysed by 3-methyl-2-oxobutanoate hydroxymethyltransferase: panB (K6I41_16055).
* (R)-Pantoate + beta-Alanine <=> Pantothenate. ATP + (R)-Pantoate + beta-Alanine <=> AMP + Diphosphate + Pantothenate (R02473, EC 6.3.2.1). Catalysed by pantoate--beta-alanine ligase: panC (K6I41_16050).
* Chorismate <=> Prephenate (R01715, EC 5.4.99.5). Catalysed by chorismate mutase / prephenate dehydratase: pheA (K6I41_05830).
* Prephenate <=> Phenylpyruvate. Prephenate <=> Phenylpyruvate + H2O + CO2 (R01373, EC 4.2.1.51). Catalysed by chorismate mutase / prephenate dehydratase: pheA.
* Phenylpyruvate <=> L-Phenylalanine. L-Phenylalanine + 2-Oxoglutarate <=> Phenylpyruvate + L-Glutamate (R00694, EC 2.6.1.1, 2.6.1.9). Catalysed by aspartate aminotransferase: K6I41_04775; histidinol-phosphate aminotransferase: hisC.
* L-Arogenate <=> L-Phenylalanine. L-Arogenate <=> L-Phenylalanine + H2O + CO2 (R00691, EC 4.2.1.51). Catalysed by chorismate mutase / prephenate dehydratase: pheA.
* O-Acetyl-L-serine + Hydrogen sulfide <=> L-Cysteine. O-Acetyl-L-serine + Hydrogen sulfide <=> L-Cysteine + Acetate (R00897, EC 2.5.1.47). Catalysed by cysteine synthase: cysK (K6I41_18030).
* L-Glutamate + L-Cysteine => gamma-L-Glutamyl-L-cysteine. ATP + L-Glutamate + L-Cysteine <=> ADP + Orthophosphate + gamma-L-Glutamyl-L-cysteine (R00894, EC 6.3.2.2). Catalysed by glutamate---cysteine ligase: gshA (K6I41_00570).
* trans,trans-Farnesyl diphosphate <=> di-trans,poly-cis-Undecaprenyl diphosphate. trans,trans-Farnesyl diphosphate + 8 Isopentenyl diphosphate <=> di-trans,poly-cis-Undecaprenyl diphosphate + 8 Diphosphate (R06447, EC 2.5.1.31). Catalysed by undecaprenyl diphosphate synthase: uppS (K6I41_07430).
* Acetyl-CoA <=> Malonyl-CoA. ATP + Acetyl-CoA + HCO3- <=> ADP + Orthophosphate + Malonyl-CoA (R00742, EC 6.4.1.2). Catalysed by acetyl-CoA carboxylase, biotin carboxylase subunit: accC (K6I41_07180); acetyl-CoA carboxylase carboxyl transferase subunit beta: accD (K6I41_03000); acetyl-CoA carboxylase biotin carboxyl carrier protein: K6I41_07185.
* Propanoyl-CoA + Acetyl-CoA <=> 2-Methylacetoacetyl-CoA. Propanoyl-CoA + Acetyl-CoA <=> CoA + 2-Methylacetoacetyl-CoA (R00927, EC 2.3.1.16). Catalysed by acetyl-CoA acyltransferase: fadA.
* Acetaldehyde <=> Acetate. Acetaldehyde + NADP+ + H2O <=> Acetate + NADPH + H+ (R00711, EC 1.2.1.-). Catalysed by aldehyde dehydrogenase: K6I41_06775.
* Malonyl-CoA <=> Dodecanoyl-[acyl-carrier protein]. Malonyl-CoA + Acetyl-CoA <=> Dodecanoyl-[acyl-carrier protein] (R11671). Catalysed by enoyl-[acyl-carrier protein] reductase I: K6I41_16285.
* L-Aspartate <=> Oxaloacetate. L-Aspartate + 2-Oxoglutarate <=> Oxaloacetate + L-Glutamate (R00355, EC 2.6.1.1). Catalysed by aspartate aminotransferase: K6I41_04775.
* Pyruvate <=> Acetyl-CoA. Pyruvate + CoA + NAD+ <=> Acetyl-CoA + CO2 + NADH + H+ (R00209, EC 1.2.1.104). Catalysed by pyruvate dehydrogenase E1 component: aceE (K6I41_00765); dihydrolipoyl dehydrogenase: K6I41_02670; pyruvate dehydrogenase E2 component (dihydrolipoyllysine-residue acetyltransferase): K6I41_09725.
* Sinapyl alcohol <=> Syringyl lignin (R03919, EC 1.11.1.21). Catalysed by catalase-peroxidase: katG (K6I41_16910).
* Dopamine <=> 3,4-Dihydroxyphenylacetaldehyde. Dopamine + H2O + Oxygen <=> 3,4-Dihydroxyphenylacetaldehyde + Ammonia + Hydrogen peroxide (R04300, EC 1.4.3.21). Catalysed by primary-amine oxidase: tynA (K6I41_08075).
* L-Tyrosine <=> 3-(4-Hydroxyphenyl)pyruvate. L-Tyrosine + 2-Oxoglutarate <=> 3-(4-Hydroxyphenyl)pyruvate + L-Glutamate (R00734, EC 2.6.1.1, 2.6.1.9). Catalysed by aspartate aminotransferase: K6I41_04775; histidinol-phosphate aminotransferase: hisC.
* Coniferyl alcohol <=> Guaiacyl lignin (R02596, EC 1.11.1.21). Catalysed by catalase-peroxidase: katG.
* 4-Coumaryl alcohol <=> p-Hydroxyphenyl lignin (R04007, EC 1.11.1.21). Catalysed by catalase-peroxidase: katG.
* 2-Oxoglutarate <=> Succinyl-CoA. 2-Oxoglutarate + CoA + NAD+ <=> Succinyl-CoA + CO2 + NADH + H+ (R08549, EC 1.2.1.105). Catalysed by dihydrolipoyl dehydrogenase: K6I41_02670; 2-oxoglutarate dehydrogenase E2 component (dihydrolipoamide succinyltransferase): odhB (K6I41_03915).
* L-Glutamate <=> 2-Oxoglutarate. 2 L-Glutamate + NADP+ <=> L-Glutamine + 2-Oxoglutarate + NADPH + H+ (R00114, EC 1.4.1.13). Catalysed by glutamate synthase (NADPH) large chain: gltB (K6I41_01570).
* L-Glutamate <=> L-Glutamyl 5-phosphate. ATP + L-Glutamate <=> ADP + L-Glutamyl 5-phosphate (R00239, EC 2.7.2.11). Catalysed by glutamate 5-kinase: proB (K6I41_04830).
* L-Glutamate <=> N-Acetyl-L-glutamate. Acetyl-CoA + L-Glutamate <=> CoA + N-Acetyl-L-glutamate (R00259, EC 2.3.1.1). Catalysed by amino-acid N-acetyltransferase: argA (K6I41_18770).
* N-Acetyl-L-glutamate <=> N-Acetyl-L-glutamate 5-phosphate. ATP + N-Acetyl-L-glutamate <=> ADP + N-Acetyl-L-glutamate 5-phosphate (R02649, EC 2.7.2.8). Catalysed by acetylglutamate kinase: argB (K6I41_14765).
* Uroporphyrinogen I <=> Coproporphyrinogen I. Uroporphyrinogen I <=> Coproporphyrinogen I + 4 CO2 (R04972, EC 4.1.1.37). Catalysed by uroporphyrinogen decarboxylase: hemE.
* Heme <=> Heme O. Heme + H2O + trans,trans-Farnesyl diphosphate <=> Heme O + Diphosphate (R07411, EC 2.5.1.141). Catalysed by heme o synthase: cyoE (K6I41_06420).
* L-Serine <=> Pyruvate. L-Serine <=> Pyruvate + Ammonia (R00220, EC 4.3.1.19). Catalysed by threonine dehydratase: K6I41_03390.
* L-Serine <=> O-Phospho-L-serine. O-Phospho-L-serine + H2O <=> L-Serine + Orthophosphate (R00582, EC 3.1.3.3). Catalysed by phosphoserine phosphatase: serB (K6I41_00470); phosphoserine / homoserine phosphotransferase: thrH.
* O-Phospho-L-serine <=> 3-Phosphonooxypyruvate. O-Phospho-L-serine + 2-Oxoglutarate <=> 3-Phosphonooxypyruvate + L-Glutamate (R04173, EC 2.6.1.52). Catalysed by phosphoserine aminotransferase: serC (K6I41_04395).
* D-Glycerate <=> 2-Phospho-D-glycerate. D-Glycerate + ATP <=> 2-Phospho-D-glycerate + ADP (R08572, EC 2.7.1.165). Catalysed by glycerate 2-kinase: K6I41_04250.
* 2-Phospho-D-glycerate <=> 3-Phospho-D-glycerate (R01518, EC 5.4.2.12). Catalysed by 2,3-bisphosphoglycerate-independent phosphoglycerate mutase: gpmI (K6I41_17810).
* Ammonia <=> L-Glutamine. L-Glutamine + H2O <=> L-Glutamate + Ammonia (R00256, EC 6.3.5.5). Catalysed by carbamoyl-phosphate synthase large subunit: carB; carbamoyl-phosphate synthase small subunit: carA.
* L-Proline <=> (S)-1-Pyrroline-5-carboxylate. L-Proline + NAD+ <=> (S)-1-Pyrroline-5-carboxylate + NADH + H+ (R01248, EC 1.5.1.2). Catalysed by pyrroline-5-carboxylate reductase: proC (K6I41_15925).
* L-Proline <=> (S)-1-Pyrroline-5-carboxylate. L-Proline + NADP+ <=> (S)-1-Pyrroline-5-carboxylate + NADPH + H+ (R01251, EC 1.5.1.2). Catalysed by pyrroline-5-carboxylate reductase: proC.
* L-Proline <=> (S)-1-Pyrroline-5-carboxylate. L-Proline + Quinone <=> (S)-1-Pyrroline-5-carboxylate + Hydroquinone (R01253, EC 1.5.5.2). Catalysed by RHH-type transcriptional regulator, proline utilization regulon repressor / proline dehydrogenase / delta 1-pyrroline-5-carboxylate dehydrogenase: putA (K6I41_10470).
* ATP + Glycerol <=> ADP + sn-Glycerol 3-phosphate (R00847, EC 2.7.1.30). Catalysed by glycerol kinase: glpK (K6I41_04085).
* Phosphatidylserine <=> Phosphatidylethanolamine. Phosphatidylserine <=> Phosphatidylethanolamine + CO2 (R02055, EC 4.1.1.65). Catalysed by phosphatidylserine decarboxylase: asd (K6I41_00500).
* ADP <=> ATP. ATP + NDP <=> ADP + Nucleoside triphosphate (R00331, EC 2.7.4.6). Catalysed by nucleoside-diphosphate kinase: ndk (K6I41_16460).
* N-Acetyl-L-glutamate 5-semialdehyde <=> N-Acetyl-L-glutamate 5-phosphate. N-Acetyl-L-glutamate 5-semialdehyde + Orthophosphate + NADP+ <=> N-Acetyl-L-glutamate 5-phosphate + NADPH + H+ (R03443, EC 1.2.1.38). Catalysed by N-acetyl-gamma-glutamyl-phosphate reductase: argC (K6I41_07775).
* N-Methylputrescine <=> 1-Methylpyrrolinium. N-Methylputrescine + Oxygen + H+ <=> 1-Methylpyrrolinium + Hydrogen peroxide + Ammonia (R04027, EC 1.4.3.21). Catalysed by primary-amine oxidase: tynA.
* sn-Glycerol 3-phosphate <=> Glycerone phosphate. sn-Glycerol 3-phosphate + NAD+ <=> Glycerone phosphate + NADH + H+ (R00842, EC 1.1.1.94). Catalysed by glycerol-3-phosphate dehydrogenase (NAD(P)+): K6I41_05935.
* sn-Glycerol 3-phosphate <=> Glycerone phosphate. sn-Glycerol 3-phosphate + NADP+ <=> Glycerone phosphate + NADPH + H+ (R00844, EC 1.1.1.94). Catalysed by glycerol-3-phosphate dehydrogenase (NAD(P)+): K6I41_05935.
* sn-Glycerol 3-phosphate <=> Glycerone phosphate. sn-Glycerol 3-phosphate + FAD <=> Glycerone phosphate + FADH2 (R00848, EC 1.1.5.3). Catalysed by glycerol-3-phosphate dehydrogenase: glpD (K6I41_04090).
* sn-Glycerol 3-phosphate <=> 1-Acyl-sn-glycerol 3-phosphate. sn-Glycerol 3-phosphate + Acyl-CoA <=> 1-Acyl-sn-glycerol 3-phosphate + CoA (R00851, EC 2.3.1.15). Catalysed by glycerol-3-phosphate O-acyltransferase: plsB (K6I41_02070).
* 2-Polyprenyl-6-methoxyphenol <=> 2-Polyprenyl-6-methoxy-1,4-benzoquinone. 2-Polyprenyl-6-methoxyphenol + Oxygen <=> 2-Polyprenyl-6-methoxy-1,4-benzoquinone + H2O (R08773, EC 1.14.13.-). Catalysed by 2-octaprenyl-6-methoxyphenol hydroxylase: ubiH.
* D-Glyceraldehyde 3-phosphate <=> Glycerone phosphate (R01015, EC 5.3.1.1). Catalysed by triosephosphate isomerase (TIM): tpiA (K6I41_17315).
* D-Glyceraldehyde 3-phosphate <=> 3-Phospho-D-glyceroyl phosphate. D-Glyceraldehyde 3-phosphate + Orthophosphate + NAD+ <=> 3-Phospho-D-glyceroyl phosphate + NADH + H+ (R01061, EC 1.2.1.12). Catalysed by glyceraldehyde 3-phosphate dehydrogenase (phosphorylating): gap (K6I41_13070).
* D-Glyceraldehyde 3-phosphate + D-Fructose 6-phosphate <=> D-Erythrose 4-phosphate + D-Xylulose 5-phosphate. D-Fructose 6-phosphate + D-Glyceraldehyde 3-phosphate <=> D-Erythrose 4-phosphate + D-Xylulose 5-phosphate (R01067, EC 2.2.1.1). Catalysed by transketolase: tkt (K6I41_10510), K6I41_14265.
* D-Glyceraldehyde 3-phosphate + Sedoheptulose 7-phosphate <=> D-Xylulose 5-phosphate + D-Ribose 5-phosphate. Sedoheptulose 7-phosphate + D-Glyceraldehyde 3-phosphate <=> D-Ribose 5-phosphate + D-Xylulose 5-phosphate (R01641, EC 2.2.1.1). Catalysed by transketolase: tkt, K6I41_14265.
* D-Ribose 5-phosphate <=> 5-Phospho-alpha-D-ribose 1-diphosphate. ATP + D-Ribose 5-phosphate <=> AMP + 5-Phospho-alpha-D-ribose 1-diphosphate (R01049, EC 2.7.6.1). Catalysed by ribose-phosphate pyrophosphokinase: K6I41_08810.
* D-Ribose 5-phosphate <=> D-Ribulose 5-phosphate (R01056, EC 5.3.1.6). Catalysed by ribose 5-phosphate isomerase A: rpiA (K6I41_07760).
* D-Glyceraldehyde 3-phosphate + Sedoheptulose 7-phosphate <=> D-Erythrose 4-phosphate + D-Fructose 6-phosphate. Sedoheptulose 7-phosphate + D-Glyceraldehyde 3-phosphate <=> D-Erythrose 4-phosphate + D-Fructose 6-phosphate (R08575, EC 2.2.1.2). Catalysed by transaldolase: tal (K6I41_07020).
* D-Fructose 6-phosphate <=> D-Fructose 1,6-bisphosphate. D-Fructose 1,6-bisphosphate + H2O <=> D-Fructose 6-phosphate + Orthophosphate (R00762, EC 3.1.3.11). Catalysed by fructose-1,6-bisphosphatase I: K6I41_04495.
* 2-Oxoadipate <=> Glutaryl-CoA. 2-Oxoadipate + CoA + NAD+ <=> Glutaryl-CoA + CO2 + NADH + H+ (R01933, EC 1.2.1.-). Catalysed by dihydrolipoyl dehydrogenase: K6I41_02670; 2-oxoglutarate dehydrogenase E2 component (dihydrolipoamide succinyltransferase): odhB.
* Indole <=> L-Tryptophan. L-Serine + Indole <=> L-Tryptophan + H2O (R00674, EC 4.2.1.20). Catalysed by tryptophan synthase alpha chain: trpA.
* Urea-1-carboxylate <=> CO2. Urea-1-carboxylate + H2O <=> 2 CO2 + 2 Ammonia (R00005, EC 3.5.1.54). Catalysed by allophanate hydrolase: atzF (K6I41_11835).
* Isocitrate <=> Oxalosuccinate. Isocitrate + NADP+ <=> Oxalosuccinate + NADPH + H+ (R01899, EC 1.1.1.42). Catalysed by isocitrate dehydrogenase: K6I41_04920.
* Oxalosuccinate <=> 2-Oxoglutarate. Oxalosuccinate <=> 2-Oxoglutarate + CO2 (R00268, EC 1.1.1.42). Catalysed by isocitrate dehydrogenase: K6I41_04920.
* (S)-Malate <=> Fumarate. (S)-Malate <=> Fumarate + H2O (R01082, EC 4.2.1.2). Catalysed by fumarate hydratase, class II: fumC (K6I41_07345).
* D-Glucose 1-phosphate <=> alpha-D-Glucose 6-phosphate (R00959, EC 5.4.2.2). Catalysed by phosphomannomutase / phosphoglucomutase: K6I41_14770.
* alpha-D-Glucose 6-phosphate <=> beta-D-Glucose 6-phosphate (R02739, EC 5.3.1.9). Catalysed by glucose-6-phosphate isomerase: pgi (K6I41_18600).
* alpha-D-Glucose 6-phosphate <=> beta-D-Fructose 6-phosphate (R02740, EC 5.3.1.9). Catalysed by glucose-6-phosphate isomerase: pgi.
* alpha-D-Glucose 6-phosphate <=> D-Fructose 6-phosphate (R13199, EC 5.3.1.9). Catalysed by glucose-6-phosphate isomerase: pgi.
* D-Glucose 1-phosphate <=> D-Glucose 6-phosphate (R08639, EC 5.4.2.2). Catalysed by phosphomannomutase / phosphoglucomutase: K6I41_14770.
* D-Glucose 6-phosphate <=> D-Fructose 6-phosphate (R00771, EC 5.3.1.9). Catalysed by glucose-6-phosphate isomerase: pgi.
* Succinate <=> Succinyl-CoA. ATP + Succinate + CoA <=> ADP + Orthophosphate + Succinyl-CoA (R00405, EC 6.2.1.5). Catalysed by succinyl-CoA synthetase alpha subunit: sucD (K6I41_03930); succinyl-CoA synthetase beta subunit: sucC (K6I41_03925).
* Succinate <=> Fumarate. Quinone + Succinate <=> Hydroquinone + Fumarate (R02164, EC 1.3.5.1). Catalysed by succinate dehydrogenase flavoprotein subunit: sdhA (K6I41_03890); succinate dehydrogenase membrane anchor subunit: sdhD (K6I41_03885).
* L-Threonine <=> 2-Oxobutanoate. L-Threonine <=> 2-Oxobutanoate + Ammonia (R00996, EC 4.3.1.19). Catalysed by threonine dehydratase: K6I41_03390.
* Aminofructose 6-phosphate <=> Iminoerythrose 4-phosphate. Aminofructose 6-phosphate + D-Ribose 5-phosphate <=> Iminoerythrose 4-phosphate + Sedoheptulose 7-phosphate (R06590, EC 2.2.1.1). Catalysed by transketolase: tkt, K6I41_14265.
* Cadaverine <=> 5-Aminopentanal. Cadaverine + H2O + Oxygen <=> 5-Aminopentanal + Ammonia + Hydrogen peroxide (R06740, EC 1.4.3.21). Catalysed by primary-amine oxidase: tynA.
* IMP <=> 1-(5'-Phosphoribosyl)-5-formamido-4-imidazolecarboxamide. IMP + H2O <=> 1-(5'-Phosphoribosyl)-5-formamido-4-imidazolecarboxamide (R01127, EC 3.5.4.10). Catalysed by phosphoribosylaminoimidazolecarboxamide formyltransferase / IMP cyclohydrolase: purH (K6I41_06340).
* Xanthosine 5'-phosphate <=> Xanthine. Xanthosine 5'-phosphate + Diphosphate <=> Xanthine + 5-Phospho-alpha-D-ribose 1-diphosphate (R02142, EC 2.4.2.8). Catalysed by hypoxanthine phosphoribosyltransferase: hpt (K6I41_18980).
* Xanthosine 5'-phosphate <=> Xanthosine. Xanthosine 5'-phosphate + H2O <=> Xanthosine + Orthophosphate (R02719, EC 3.1.3.5). Catalysed by 5'/3'-nucleotidase: surE (K6I41_05155).
* Sulfate <=> Adenylyl sulfate. ATP + Sulfate <=> Diphosphate + Adenylyl sulfate (R00529, EC 2.7.7.4). Catalysed by sulfate adenylyltransferase subunit 2: cysD (K6I41_14105).
* Ethanol <=> Acetaldehyde. Ethanol + NADP+ <=> Acetaldehyde + NADPH + H+ (R00746, EC 1.1.1.2). Catalysed by alcohol/geraniol dehydrogenase (NADP+): K6I41_00225.
* 5-Phosphoribosylamine <=> 5-Phospho-alpha-D-ribose 1-diphosphate. 5-Phosphoribosylamine + Diphosphate + L-Glutamate <=> L-Glutamine + 5-Phospho-alpha-D-ribose 1-diphosphate + H2O (R01072, EC 2.4.2.14). Catalysed by amidophosphoribosyltransferase: purF (K6I41_05965).
* (S)-3-Hydroxybutanoyl-CoA <=> Acetoacetyl-CoA. (S)-3-Hydroxybutanoyl-CoA + NAD+ <=> Acetoacetyl-CoA + NADH + H+ (R01975, EC 1.1.1.35). Catalysed by 3-hydroxyacyl-CoA dehydrogenase / enoyl-CoA hydratase / 3-hydroxybutyryl-CoA epimerase / enoyl-CoA isomerase: fadB (K6I41_17450).
* (S)-3-Hydroxybutanoyl-CoA <=> Crotonoyl-CoA. (S)-3-Hydroxybutanoyl-CoA <=> Crotonoyl-CoA + H2O (R03026, EC 4.2.1.17). Catalysed by 3-hydroxyacyl-CoA dehydrogenase / enoyl-CoA hydratase / 3-hydroxybutyryl-CoA epimerase / enoyl-CoA isomerase: fadB.
* 5-Phosphoribosylamine <=> 5'-Phosphoribosylglycinamide. ATP + 5-Phosphoribosylamine + Glycine <=> ADP + Orthophosphate + 5'-Phosphoribosylglycinamide (R04144, EC 6.3.4.13). Catalysed by phosphoribosylamine---glycine ligase: purD (K6I41_06335).
* 5'-Phosphoribosyl-N-formylglycinamide <=> 2-(Formamido)-N1-(5'-phosphoribosyl)acetamidine. ATP + 5'-Phosphoribosyl-N-formylglycinamide + L-Glutamine + H2O <=> ADP + Orthophosphate + 2-(Formamido)-N1-(5'-phosphoribosyl)acetamidine + L-Glutamate (R04463, EC 6.3.5.3). Catalysed by phosphoribosylformylglycinamidine synthase: purL (K6I41_04555).
* 2-(Formamido)-N1-(5'-phosphoribosyl)acetamidine <=> Aminoimidazole ribotide. ATP + 2-(Formamido)-N1-(5'-phosphoribosyl)acetamidine <=> ADP + Orthophosphate + Aminoimidazole ribotide (R04208, EC 6.3.3.1). Catalysed by phosphoribosylformylglycinamidine cyclo-ligase: purM (K6I41_04450).
* 1-(5-Phospho-D-ribosyl)-5-amino-4-imidazolecarboxylate <=> 1-(5'-Phosphoribosyl)-5-amino-4-(N-succinocarboxamide)-imidazole. ATP + 1-(5-Phospho-D-ribosyl)-5-amino-4-imidazolecarboxylate + L-Aspartate <=> ADP + Orthophosphate + 1-(5'-Phosphoribosyl)-5-amino-4-(N-succinocarboxamide)-imidazole (R04591, EC 6.3.2.6). Catalysed by phosphoribosylaminoimidazole-succinocarboxamide synthase: K6I41_00290.
* 1-(5'-Phosphoribosyl)-5-amino-4-(N-succinocarboxamide)-imidazole <=> 1-(5'-Phosphoribosyl)-5-amino-4-imidazolecarboxamide. 1-(5'-Phosphoribosyl)-5-amino-4-(N-succinocarboxamide)-imidazole <=> Fumarate + 1-(5'-Phosphoribosyl)-5-amino-4-imidazolecarboxamide (R04559, EC 4.3.2.2). Catalysed by adenylosuccinate lyase: purB (K6I41_05115).
* 1-(5'-Phosphoribosyl)-5-amino-4-imidazolecarboxamide <=> 1-(5'-Phosphoribosyl)-5-formamido-4-imidazolecarboxamide. 10-Formyltetrahydrofolate + 1-(5'-Phosphoribosyl)-5-amino-4-imidazolecarboxamide <=> Tetrahydrofolate + 1-(5'-Phosphoribosyl)-5-formamido-4-imidazolecarboxamide (R04560, EC 2.1.2.3). Catalysed by phosphoribosylaminoimidazolecarboxamide formyltransferase / IMP cyclohydrolase: purH.
* (2S,3S)-3-Hydroxy-2-methylbutanoyl-CoA <=> 2-Methylacetoacetyl-CoA. (2S,3S)-3-Hydroxy-2-methylbutanoyl-CoA + NAD+ <=> 2-Methylacetoacetyl-CoA + NADH + H+ (R04203, EC 1.1.1.35). Catalysed by 3-hydroxyacyl-CoA dehydrogenase / enoyl-CoA hydratase / 3-hydroxybutyryl-CoA epimerase / enoyl-CoA isomerase: fadB.
* (2S,3S)-3-Hydroxy-2-methylbutanoyl-CoA <=> 2-Methylbut-2-enoyl-CoA. (2S,3S)-3-Hydroxy-2-methylbutanoyl-CoA <=> 2-Methylbut-2-enoyl-CoA + H2O (R04204, EC 4.2.1.17). Catalysed by 3-hydroxyacyl-CoA dehydrogenase / enoyl-CoA hydratase / 3-hydroxybutyryl-CoA epimerase / enoyl-CoA isomerase: fadB.
* 2-Octaprenyl-3-methyl-5-hydroxy-6-methoxy-1,4-benzoquinone <=> Ubiquinone-8. 2-Octaprenyl-3-methyl-5-hydroxy-6-methoxy-1,4-benzoquinone + S-Adenosyl-L-methionine <=> Ubiquinone-8 + S-Adenosyl-L-homocysteine (R05614, EC 2.1.1.64). Catalysed by 2-polyprenyl-6-hydroxyphenyl methylase / 3-demethylubiquinone-9 3-methyltransferase: ubiG.
* UDP-glucose <=> D-Glucose 1-phosphate. UTP + D-Glucose 1-phosphate <=> Diphosphate + UDP-glucose (R00289, EC 2.7.7.9). Catalysed by UTP--glucose-1-phosphate uridylyltransferase: galU (K6I41_18610).
* Enzyme N6-(dihydrolipoyl)lysine + NAD+ <=> Enzyme N6-(lipoyl)lysine + NADH + H+ (R07618, EC 1.8.1.4). Catalysed by dihydrolipoyl dehydrogenase: K6I41_02670.

Name of this pathway: Biosynthesis of secondary metabolites - Acinetobacter sp. AS23
KEGG pathway aasz01110
Class: Pathway map

## Modules complete in this genome
* Tryptophan biosynthesis, chorismate => tryptophan (M00023)
* Glyoxylate cycle (M00012)
